Reactions with no subsystem in Staphylococcus aureus subsp. aureus HO 5096 0412
Subsystem of Path2Models BMID000000142449, a genome-scale metabolic model of Staphylococcus aureus subsp. aureus HO 5096 0412. It holds 20 reactions and 35 genes.

1. succinate:acceptor oxidoreductase (MNXR56677_i), EC 1.3.99.1
   AH2 + fumarate(2-) <-> succinate(2-) + an oxidized electron acceptor  (intracellular)
   Genes: SAEMRSA15_09770 or SAEMRSA15_09780 or SAEMRSA15_09790

2. O3-acetyl-L-serine:thiosulfate 2-amino-2-carboxyethyltransferase (reducing, L-cysteine-forming) (MNXR15807_i), EC 2.5.1.47, 2.5.1.49, 4.2.99.8
   H(+) + thioredoxin + trioxidosulfanidosulfate(1-) + O-acetyl-L-serine zwitterion <-> thioredoxin disulfide + acetate + L-cysteine zwitterion + HSO(3)(-)  (intracellular)
   Genes: SAEMRSA15_00820 or SAEMRSA15_03850 or SAEMRSA15_04390

3. citrate oxaloacetate-lyase (forming acetate from the pro-S carboxymethyl group of citrate) (MNXR1171_i), EC 4.1.3.6
   citrate <-> acetate + oxaloacetate  (intracellular)
   Genes: SAEMRSA15_16050

4. methanol:hydrogen-peroxide oxidoreductase (MNXR4427_i), EC 1.11.1.21, 1.11.1.6, 1.11.1.7
   2 H2O + formaldehyde <-> methanol + hydrogen peroxide  (intracellular)
   Genes: SAEMRSA15_11810

5. Cystathionine L-homocysteine-lyase (deaminating) (MNXR14767_i), EC 4.4.1.8
   H2O + cystathionine <-> homocysteine zwitterion + NH4(+) + pyruvate  (intracellular)
   Genes: SAEMRSA15_03130

6. 2-Acetolactate pyruvate-lyase (carboxylating) (MNXR56370_i), EC 2.2.1.6
   pyruvate + 2-Hydroxyethyl-ThPP <-> H(+) + 2-acetyllactate + Thiamine diphosphate  (intracellular)
   Genes: SAEMRSA15_19620 or SAEMRSA15_21140

7. pyruvate:NAD+ 2-oxidoreductase (CoA-acetylating) (MNXR4132_i), EC 1.2.1.-, 1.2.1.51, 1.2.4.1, 1.8.1.4, 2.3.1.12
   CoA + pyruvate + NAD(+) <-> NADH(2-) + CO(2) + acetyl-CoA(4-)  (intracellular)
   Genes: SAEMRSA15_01840 or SAEMRSA15_09230 or SAEMRSA15_09240 or SAEMRSA15_09250 or SAEMRSA15_09260 or SAEMRSA15_14390

8. Acetyl-CoA:carbon-dioxide ligase (ADP-forming) (MNXR48676_i), EC 6.4.1.2
   acetyl-CoA(4-) + Carboxybiotin-carboxyl-carrier protein <-> malonyl-CoA(5-) + Holo-[carboxylase]  (intracellular)
   Genes: SAEMRSA15_14470 or SAEMRSA15_14480 or SAEMRSA15_15240 or SAEMRSA15_15250 or SAEMRSA15_16090 or SAEMRSA15_16100

9. biotin-carboxyl-carrier-protein:carbon-dioxide ligase (ADP-forming) (MNXR48675_i), EC 6.3.4.14
   ATP + bicarbonate + Holo-[carboxylase] <-> Carboxybiotin-carboxyl-carrier protein + ADP + phosphate  (intracellular)
   Genes: SAEMRSA15_14470 or SAEMRSA15_15240 or SAEMRSA15_14480 or SAEMRSA15_15250 or SAEMRSA15_16090 or SAEMRSA15_16100

10. 3-methyl-2-oxobutanoate:[dihydrolipoyllysine-residue (2-methylpropanoyl)transferase] lipoyllysine 2-oxidoreductase (decarboxylating, acceptor-2-methylpropanoylating) (MNXR48459_i), EC 1.2.4.4
   H(+) + 3-methyl-2-oxobutanoate + Enzyme N6-(lipoyl)lysine <-> CO(2) + [Dihydrolipoyllysine-residue (2-methylpropanoyl)transferase] S-(2-methylpropanoyl)dihydrolipoyllysine  (intracellular)
   Genes: SAEMRSA15_14370 or SAEMRSA15_14380

11. (S)-3-Methyl-2-oxopentanoate:[dihydrolipoyllysine-residue (2-methylpropanoyl)transferase] lipoyllysine 2-oxidoreductase (decarboxylating, acceptor-2-methylpropanoylating) (MNXR48658_i), EC 1.2.4.4
   H(+) + (S)-3-methyl-2-oxovalerate + Enzyme N6-(lipoyl)lysine <-> CO(2) + [Dihydrolipoyllysine-residue (2-methylpropanoyl)transferase] S-(2-methylbutanoyl)dihydrolipoyllysine  (intracellular)
   Genes: SAEMRSA15_14370 or SAEMRSA15_14380

12. 4-methyl-2-oxopentanoate:[dihydrolipoyllysine-residue (2-methylpropanoyl)transferase] lipoyllysine 2-oxidoreductase (decarboxylating, acceptor-2-methylpropanoylating) (MNXR48460_i), EC 1.2.4.4
   H(+) + 4-methyl-2-oxopentanoate + Enzyme N6-(lipoyl)lysine <-> CO(2) + [Dihydrolipoyllysine-residue (2-methylpropanoyl)transferase] S-(3-methylbutanoyl)dihydrolipoyllysine  (intracellular)
   Genes: SAEMRSA15_14370 or SAEMRSA15_14380

13. 2-Oxoglutarate dehydrogenase complex (MNXR595_i), EC 1.2.1.52, 1.2.4.2, 1.8.1.4, 2.3.1.61
   CoA + 2-oxoglutarate + NAD(+) <-> NADH(2-) + CO(2) + succinyl-CoA(5-)  (intracellular)
   Genes: SAEMRSA15_09260 or SAEMRSA15_11240 or SAEMRSA15_11250 or SAEMRSA15_12750 or SAEMRSA15_12760 or SAEMRSA15_14390

14. 2-oxoglutarate:[dihydrolipoyllysine-residue succinyltransferase]-lipoyllysine 2-oxidoreductase (decarboxylating, acceptor-succinylating) (MNXR48458_i), EC 1.2.4.2
   2 H(+) + 2-oxoglutarate + Enzyme N6-(lipoyl)lysine <-> CO(2) + [Dihydrolipoyllysine-residue succinyltransferase] S-succinyldihydrolipoyllysine  (intracellular)
   Genes: SAEMRSA15_09260 or SAEMRSA15_11240 or SAEMRSA15_11250 or SAEMRSA15_12750 or SAEMRSA15_12760 or SAEMRSA15_14390

15. R09094 (MNXR55423_i)
   H(+) + formate <-> CO(2) + H2  (intracellular)
   Genes: SAEMRSA15_22070

16. RXN-13158.c (MNXR5662_i), EC 1.1.1.85
   NAD(+) + (2R,3S)-3-isopropylmalate(2-) <-> NADH(2-) + CO(2) + 4-methyl-2-oxopentanoate  (intracellular)
   Genes: SAEMRSA15_19660

17. L-Histidinol:NAD+ oxidoreductase (MNXR2968_i), EC 1.1.1.23
   3 H(+) + 2 NADH(2-) + L-histidine zwitterion <-> L-histidinol(1+) + H2O + 2 NAD(+)  (intracellular)
   Genes: SAEMRSA15_25840

18. citrate hydroxymutase (MNXR30608_i), EC 4.2.1.3
   isocitrate(3-) <-> citrate  (intracellular)
   Genes: SAEMRSA15_11960

19. 3-isopropylmalate dehydratase (MNXR6217_i), EC 4.2.1.33
   (2S)-2-isopropylmalate(2-) <-> (2R,3S)-3-isopropylmalate(2-)  (intracellular)
   Genes: SAEMRSA15_19670 or SAEMRSA15_19680

20. BIOMASS_REACTION
   glycine + L-tyrosine zwitterion + L-aspartate(1-) + L-lysinium(1+) + L-threonine zwitterion + L-isoleucine zwitterion + L-leucine zwitterion + L-valine zwitterion + L-argininium(1+) + L-asparagine zwitterion + glutamate(1-) + L-glutamine zwitterion + L-proline + L-histidine zwitterion + L-alanine zwitterion + L-serine + L-cysteine zwitterion + L-methionine zwitterion + L-phenylalanine + L-tryptophan zwitterion + AMP + GMP(3-) + CMP + UMP(2-) + dAMP + dGMP(2-) + dCMP(2-) + dTMP + glycogen + ATP -> ADP + phosphate + biomass  (biomass)